One subsystem of Path2Models BMID000000140743, a genome-scale metabolic model of Cellulomonas flavigena (strain ATCC 482 / DSM 20109 / NCIB 8073 / NRS 134): 37 reactions and 50 genes.
The model assigns no subsystems; reactions are grouped by the KEGG pathway of their KEGG reaction, so a group may be only a fragment of its pathway. Arrows are two-way because the pipeline did not curate directions.

1. alpha-D-Glucose 6-phosphate ketol-isomerase, EC 5.3.1.9
   beta-D-fructofuranose 6-phosphate(2-) ⇌ alpha-D-glucose 6-phosphate(2-)  (intracellular)
   Genes: Cfla_1311 or MetaCyc_GHDJ_1329_MONOMER

2. alpha-D-Glucose 1-phosphate 1,6-phosphomutase, EC 5.4.2.10, 5.4.2.2, 5.4.2.5, 5.4.2.6, 5.4.2.8
   alpha-D-glucose 6-phosphate(2-) ⇌ alpha-D-glucose 1-phosphate(2-)  (intracellular)
   Genes: Cfla_3191 or MetaCyc_GHDJ_3245_MONOMER

3. UTP:alpha-D-glucose-1-phosphate uridylyltransferase, EC 2.7.7.9
   H(+) + diphosphate(3-) + UDP-D-glucose(2-) ⇌ H(+) + UTP (3-) + alpha-D-glucose 1-phosphate(2-)  (intracellular)
   Genes: Cfla_0840 or MetaCyc_GHDJ_851_MONOMER

4. ATP:alpha-D-glucose-1-phosphate adenylyltransferase, EC 2.7.7.27
   H(+) + ATP + alpha-D-glucose 1-phosphate(2-) ⇌ diphosphate(3-) + ADP-D-glucose  (intracellular)
   Genes: Cfla_1690 or MetaCyc_GHDJ_1717_MONOMER

5. ADP-glucose:1,4-alpha-D-glucan 4-alpha-D-glucosyltransferase, EC 2.4.1.21
   linear maltodextrin + ADP ⇌ ADP-D-glucose + linear maltodextrin  (intracellular)
   Genes: Cfla_1691

6. 1,4-alpha-D-Glucan:1,4-alpha-D-glucan 6-alpha-D-(1,4-alpha-D-glucano)-transferase, EC 2.4.1.18
   linear maltodextrin ⇌ starch  (intracellular)
   Genes: Cfla_1093

7. 1,4-alpha-D-Glucan glucanohydrolase, EC 3.2.1.1
   starch ⇌ starch + H2O  (intracellular)
   Genes: Cfla_1096

8. 1,4-alpha-D-Glucan:orthophosphate alpha-D-glucosyltransferase, EC 2.4.1.1
   linear maltodextrin + alpha-D-glucose 1-phosphate(2-) ⇌ starch + phosphate  (intracellular)
   Genes: Cfla_0539 or Cfla_1098

9. 1,4-alpha-D-Glucan glucohydrolase, EC 3.2.1.10, 3.2.1.3
   starch + H2O ⇌ starch + alpha-D-glucose  (intracellular)
   Genes: Cfla_1154

10. R09995
   alpha,alpha-trehalose ⇌ starch  (intracellular)
   Genes: Cfla_1101 or Cfla_1741 or Cfla_1742 or Cfla_1743

11. ATP:alpha-D-glucose 6-phosphotransferase, EC 2.7.1.1, 2.7.1.2
   H(+) + alpha-D-glucose 6-phosphate(2-) + ADP ⇌ ATP + alpha-D-glucose  (intracellular)
   Genes: Cfla_2069 or Cfla_2123 or Cfla_2621

12. sucrose alpha-glucohydrolase, EC 3.2.1.20, 3.2.1.21, 3.2.1.22, 3.2.1.26, 3.2.1.48
   sucrose + H2O ⇌ beta-D-fructofuranose + alpha-D-glucose  (intracellular)
   Genes: Cfla_2176 or Cfla_3170 or MetaCyc_GHDJ_3459_MONOMER

13. D-Glucoside glucohydrolase, EC 3.2.1.21
   H2O + D-glucoside ⇌ a primary alcohol + alpha-D-glucose  (intracellular)
   Genes: Cfla_1084 or Cfla_1129 or Cfla_3027 or Cfla_3049

14. maltose glucohydrolase, EC 3.2.1.20
   maltose + H2O ⇌ 2 alpha-D-glucose  (intracellular)
   Genes: Cfla_2176 or Cfla_1369

15. Isomaltose 6-alpha-D-glucanohydrolase, EC 3.2.1.10, 3.2.1.21
   H2O + isomaltose ⇌ D-glucopyranose + alpha-D-glucose  (intracellular)
   Genes: Cfla_1154

16. alpha-D-Glucose 6-phosphate phosphohydrolase, EC 3.1.3.9
   H2O + alpha-D-glucose 6-phosphate(2-) ⇌ phosphate + alpha-D-glucose  (intracellular)
   Genes: Cfla_2069 or Cfla_2123 or Cfla_2621

17. 1,4-alpha-D-Glucan:1,4-alpha-D-glucan 4-alpha-D-glycosyltransferase, EC 2.4.1.25
   maltose ⇌ D-glucopyranose + linear maltodextrin  (intracellular)
   Genes: Cfla_1369 or Cfla_2176

18. alpha-maltose 1-phosphate:(1->4)-alpha-D-glucan 4-alpha-D-maltosyltransferase, EC 2.4.99.16
   linear maltodextrin + phosphate ⇌ alpha-maltose 1-phosphate + linear maltodextrin  (intracellular)
   Genes: Cfla_1097

19. Sucrose:2,1-beta-D-fructan 1-beta-D-fructosyltransferase, EC 2.4.1.10
   sucrose + Levan ⇌ D-glucopyranose + Levan  (intracellular)
   Genes: Cfla_3405

20. 2,6-beta-D-Fructan fructanohydrolase, EC 3.2.1.65
   H2O + Levan ⇌ Levan  (intracellular)
   Genes: Cfla_3401

21. ADP-glucose: D-glucose 1-alpha-D-glucosyltransferase, EC 2.4.1.245
   H(+) + alpha,alpha-trehalose + ADP ⇌ D-glucopyranose + ADP-D-glucose  (intracellular)
   Genes: MetaCyc_GHDJ_1113_MONOMER

22. ATP:D-fructose 6-phosphotransferase, EC 2.7.1.1, 2.7.1.4
   H(+) + ADP + beta-D-fructofuranose 6-phosphate(2-) ⇌ beta-D-fructofuranose + ATP  (intracellular)
   Genes: Cfla_0966

23. Sucrose 6-phosphate fructohydrolase, EC 3.2.1.26, 3.2.1.-
   H2O + Sucrose 6-phosphate ⇌ beta-D-fructofuranose + alpha-D-glucose 6-phosphate(2-)  (intracellular)
   Genes: Cfla_3170

24. UDPglucose:D-glucose-6-phosphate 1-alpha-D-glucosyltransferase, EC 2.4.1.15
   H(+) + UDP + alpha,alpha-trehalose 6-phosphate(2-) ⇌ alpha-D-glucose 6-phosphate(2-) + UDP-D-glucose(2-)  (intracellular)
   Genes: Cfla_0676 or MetaCyc_GHDJ_684_MONOMER

25. UDP-glucose:NAD+ 6-oxidoreductase, EC 1.1.1.22
   H2O + UDP-D-glucose(2-) + 2 NAD(+) ⇌ 3 H(+) + 2 NADH(2-) + UDP-alpha-D-glucuronate(3-)  (intracellular)
   Genes: Cfla_3192 or MetaCyc_GHDJ_3246_MONOMER

26. UDP-glucose:glycogen 4-alpha-D-glucosyltransferase, EC 2.4.1.12
   UDP + Cellulose ⇌ UDP-D-glucose(2-) + Cellulose  (intracellular)
   Genes: Cfla_2615 or Cfla_3154

27. 1,4-beta-D-Glucan glucohydrolase, EC 3.2.1.21
   H2O + Cellulose ⇌ beta-D-glucose + Cellulose  (intracellular)
   Genes: Cfla_1084 or Cfla_1129 or Cfla_3027 or Cfla_3049

28. cellobiose glucohydrolase, EC 3.2.1.21
   H2O + cellobiose ⇌ 2 beta-D-glucose  (intracellular)
   Genes: Cfla_1084 or Cfla_1129 or Cfla_3027 or Cfla_3049

29. 1,4-(1,3;1,4)-beta-D-Glucan 4-glucanohydrolase, EC 3.2.1.4, 3.2.1.91
   H2O + Cellulose ⇌ cellobiose + Cellulose  (intracellular)
   Genes: Cfla_2912 or Cfla_2913

30. sucrose:phosphate alpha-D-glucosyltransferase, EC 2.4.1.7
   sucrose + phosphate ⇌ beta-D-fructofuranose + alpha-D-glucose 1-phosphate(2-)  (intracellular)
   Genes: Cfla_3361

31. 3-phospho-D-glyceroyl-phosphate:alpha-D-glucose-1-phosphate 6-phosphotransferase, EC 2.7.1.106
   H(+) + 3-phospho-D-glycerate + alpha-D-glucose 1,6-bisphosphate(4-) ⇌ 3-phosphonato-D-glyceroyl phosphate(4-) + alpha-D-glucose 1-phosphate(2-)  (intracellular)
   Genes: MetaCyc_GHDJ_1043_MONOMER

32. Trehalose-6-phosphate phosphohydrolase, EC 3.1.3.12
   H2O + alpha,alpha-trehalose 6-phosphate(2-) ⇌ alpha,alpha-trehalose + phosphate  (intracellular)
   Genes: Cfla_0675 or MetaCyc_GHDJ_683_MONOMER

33. R02780, EC 2.7.1.69
   2 H(+) + alpha,alpha-trehalose 6-phosphate(2-) + Protein histidine ⇌ alpha,alpha-trehalose + Protein N(pi)-phospho-L-histidine  (intracellular)
   Genes: Cfla_1362

34. Protein-N(pai)-phosphohistidine:sugar N(pai)-phosphotransferase, EC 2.7.1.69
   2 H(+) + maltose 6'-phosphate(2-) + Protein histidine ⇌ maltose + Protein N(pi)-phospho-L-histidine  (intracellular)
   Genes: Cfla_1362

35. Maltose alpha-D-glucosylmutase, EC 5.4.99.16, 5.4.99.6
   alpha,alpha-trehalose ⇌ maltose  (intracellular)
   Genes: Cfla_1096

36. beta-D-Glucose 1-phosphate 1,6-phosphomutase, EC 5.4.2.6
   beta-D-glucose 1-phosphate(2-) ⇌ beta-D-glucose 6-phosphate(2-)  (intracellular)

37. D-xylose xylohydrolase, EC 3.2.1.37
   H2O + 1,4-beta-D-Xylan ⇌ D-xylose + 1,4-beta-D-Xylan  (intracellular)
   Genes: Cfla_0820 or Cfla_2997 or Cfla_3048

Genes: Cfla_1311, MetaCyc_GHDJ_1329_MONOMER, Cfla_3191, MetaCyc_GHDJ_3245_MONOMER, Cfla_2069, Cfla_2123, Cfla_2621, Cfla_0840, MetaCyc_GHDJ_851_MONOMER, Cfla_3192, MetaCyc_GHDJ_3246_MONOMER, Cfla_0966, Cfla_1084, Cfla_1129, Cfla_3027, Cfla_3049, Cfla_0820, Cfla_2997, Cfla_3048, Cfla_3170, Cfla_2176, MetaCyc_GHDJ_3459_MONOMER, Cfla_2912, Cfla_2913, Cfla_2615, Cfla_3154, Cfla_0676, MetaCyc_GHDJ_684_MONOMER, Cfla_1690, MetaCyc_GHDJ_1717_MONOMER, Cfla_1093, Cfla_0675, MetaCyc_GHDJ_683_MONOMER, Cfla_1096, Cfla_1369, Cfla_0539, Cfla_1098, Cfla_3405, Cfla_1691, Cfla_3401, Cfla_3361, Cfla_1154, Cfla_1362, Cfla_1097, Cfla_1101, Cfla_1741, Cfla_1742, Cfla_1743, MetaCyc_GHDJ_1113_MONOMER, MetaCyc_GHDJ_1043_MONOMER

Subsystem: Starch and sucrose metabolism